Nucleotide interconversion in Staphylococcus aureus M0102
Subsystem of AGORA2 Staphylococcus aureus M0102, a genome-scale metabolic model of Staphylococcus aureus M0102, version 2.01. It holds 67 reactions and 30 genes.

1. 2,3-Cyclic UMP 3-nucleotidohydrolase (23PDE2), EC 3.1.4.16
   2,3-cyclic UMP(1-) + H2O -> 3-UMP(2-) + H+  (cytosol)
   Genes: SWO_RS04135 or SWO_RS08345

2. 2,3-Cyclic CMP 3-nucleotidohydrolase (23PDE4), EC 3.1.4.16
   2,3-Cyclic CMP + H2O -> 3-cmp + H+  (cytosol)
   Genes: SWO_RS08345 or SWO_RS04135

3. 2,3-Cyclic AMP 3-nucleotidohydrolase (23PDE7), EC 3.1.4.16
   2,3-Cyclic AMP + H2O -> 3-AMP(2-) + H+  (cytosol)
   Genes: SWO_RS04135 or SWO_RS08345

4. 2,3-Cyclic GMP 3-nucleotidohydrolase (23PDE9), EC 3.1.4.16
   2,3-Cyclic GMP + H2O -> 3-GMP + H+  (cytosol)
   Genes: SWO_RS04135 or SWO_RS08345

5. Adenylate Kinase (ADK1), EC 2.7.4.3
   AMP + ATP <-> 2 ADP  (cytosol)
   Genes: 1157010.3.2043_17.peg

6. adenylate kinase (Inorganic triphosphate) (ADK2), EC 2.7.4.3
   AMP + triphosphate(5-) <-> ADP + Diphosphate  (cytosol)
   Genes: SWO_RS14340

7. Adentylate Kinase (GTP) (ADK3), EC 2.7.4.10, 2.7.4.4
   AMP + GTP <-> ADP + GDP  (cytosol)
   Genes: 1157010.3.2043_17.peg

8. Adenylate Cyclase (ADNCYC), EC 4.6.1.1
   ATP -> 3,5-cyclic AMP(1-) + Diphosphate  (cytosol)
   Genes: SWO_RS08245 or SWO_RS08245

9. ADPribose Diphosphatase (ADPRDP), EC 3.6.1.13
   ADPribose + H2O -> AMP + 2 H+ + alpha-D-Ribose 5-phosphate  (cytosol)
   Genes: SWO_RS10690

10. 3, 5-Bisphosphate Nucleotidase (BPNT), EC 3.1.3.7, 3.1.3.97
   H2O + adenosine 3,5-bismonophosphate(4-) -> AMP + phosphate  (cytosol)

11. ATPcytidine 5-Phosphotransferase (CYTDK1), EC 2.7.1.213, 2.7.1.48
   ATP + Cytidine -> ADP + CMP + H+  (cytosol)
   Genes: SWO_RS11235

12. cytidine kinase (GTP) (CYTDK2), EC 2.7.1.213, 2.7.1.48
   Cytidine + GTP -> CMP + GDP + H+  (cytosol)
   Genes: SWO_RS11235

13. Cytidylate Kinase (CMP) (CYTK1), EC 2.7.4.14, 2.7.4.25
   ATP + CMP <-> ADP + CDP  (cytosol)
   Genes: SWO_RS10580

14. adenylate kinase (CTP) (ADK5)
   AMP + CTP <-> ADP + CDP  (cytosol)
   Genes: 1157010.3.2043_17.peg

15. Nucleoside-Diphosphate Kinase (ATP:CDP) (NDPK3), EC 2.7.4.6
   ATP + CDP <-> ADP + CTP  (cytosol)
   Genes: SWO_RS10540

16. ribonucleoside-triphosphate reductase (CTP) (RNTR3), EC 1.17.4.2
   CTP + Reduced thioredoxin -> dCTP + H2O + Oxidized thioredoxin  (cytosol)
   Genes: SWO_RS16235

17. adenylate kinase (dCTP) (ADK8)
   AMP + dCTP <-> ADP + dCDP  (cytosol)
   Genes: 1157010.3.2043_17.peg

18. Cytidylate Kinase (dCMP) (CYTK2), EC 2.7.4.13, 2.7.4.14, 2.7.4.25
   ATP + dCMP <-> ADP + dCDP  (cytosol)
   Genes: SWO_RS10580

19. Nucleoside-Diphosphate Kinase (ATP:dCDP) (NDPK7), EC 2.7.4.6
   ATP + dCDP <-> ADP + dCTP  (cytosol)
   Genes: SWO_RS10540

20. Ribonucleoside-Diphosphate Reductase (CDP) (RNDR3), EC 1.17.4.1
   CDP + Reduced thioredoxin -> dCDP + H2O + Oxidized thioredoxin  (cytosol)
   Genes: SWO_RS07255 and SWO_RS07250 and SWO_RS07260

21. Deoxyuridine Kinase (ATP:Deoxyuridine) (DURIK1), EC 2.7.1.145, 2.7.1.21
   ATP + Deoxyuridine -> ADP + dUMP + H+  (cytosol)
   Genes: SWO_RS13800

22. Thymidylate Synthase (TMDS), EC 2.1.1.45
   dUMP + 5,10-Methylenetetrahydrofolate -> 7,8-Dihydrofolate + dTMP  (cytosol)
   Genes: 1157010.3.1264_20.peg

23. DTMP Kinase (DTMPK), EC 2.7.4.12, 2.7.4.13, 2.7.4.9
   ATP + dTMP -> ADP + dTDP  (cytosol)
   Genes: SWO_RS05970

24. adenylate kinase (dTTP) (ADK10)
   AMP + dTTP <-> ADP + dTDP  (cytosol)
   Genes: 1157010.3.2043_17.peg

25. Nucleoside-Diphosphate Kinase (ATP:dTDP) (NDPK4), EC 2.7.4.6
   ATP + dTDP <-> ADP + dTTP  (cytosol)
   Genes: SWO_RS10540

26. Deoxyuridine Phosphorylase (DURIPP), EC 2.4.2.1, 2.4.2.2, 2.4.2.3, 2.4.2.4
   Deoxyuridine + phosphate <-> 2-Deoxy-D-ribose 1-phosphate + uracil  (cytosol)
   Genes: (SWO_RS13895 or SWO_RS04090) or SWO_RS13885

27. Inosine hydrolase (INSH), EC 3.2.2.8
   H2O + Inosine -> Hypoxanthine + D-ribose  (cytosol)
   Genes: SWO_RS04615

28. Nucleoside-Diphosphate Kinase (ATP:GDP) (NDPK1), EC 2.7.4.6
   ATP + GDP <-> ADP + GTP  (cytosol)
   Genes: SWO_RS10540

29. Nucleoside-Diphosphate Kinase (ATP:UDP) (NDPK2), EC 2.7.4.6
   ATP + UDP <-> ADP + UTP  (cytosol)
   Genes: 1157010.3.1305_16.peg

30. CTP Synthase (NH3) (CTPS1), EC 6.3.4.2
   ATP + Ammonium + UTP -> ADP + CTP + 2 H+ + phosphate  (cytosol)
   Genes: SWO_RS13840

31. UTPcytidine 5-phosphotransferase (CYTDK4), EC 2.7.1.48
   Cytidine + UTP -> CMP + H+ + UDP  (cytosol)
   Genes: SWO_RS11235

32. ribonucleoside-triphosphate reductase (UTP) (RNTR4), EC 1.17.4.2
   Reduced thioredoxin + UTP -> dUTP + H2O + Oxidized thioredoxin  (cytosol)
   Genes: SWO_RS16235

33. adenylate kinase (dUTP) (ADK11)
   AMP + dUTP <-> ADP + dUDP  (cytosol)
   Genes: 1157010.3.2043_17.peg

34. Nucleoside-Diphosphate Kinase (ATP:dUDP) (NDPK6), EC 2.7.4.6
   ATP + dUDP <-> ADP + dUTP  (cytosol)
   Genes: SWO_RS10540

35. Uridine triphosphate:AMP phosphotransferase (UTPATPT), EC 2.7.4.10
   AMP + UTP <-> ADP + UDP  (cytosol)
   Genes: 1157010.3.2043_17.peg

36. 5-Nucleotidase (AMP) (NTD7), EC 3.1.3.5
   AMP + H2O -> Adenosine + phosphate  (cytosol)
   Genes: SWO_RS16835

37. Purine-Nucleoside Phosphorylase (Adenosine) (PUNP1), EC 2.4.2.1
   Adenosine + phosphate <-> Adenine + alpha-D-Ribose 1-phosphate  (cytosol)
   Genes: SWO_RS04090 or SWO_RS13895

38. Purine-Nucleoside Phosphorylase (Xanthosine) (PUNP7), EC 2.4.2.-, 2.4.2.1
   phosphate + xanthosine <-> alpha-D-Ribose 1-phosphate + Xanthine  (cytosol)
   Genes: SWO_RS04090 or SWO_RS13895

39. Ribonucleoside-Diphosphate Reductase (ADP) (RNDR1), EC 1.17.4.1
   ADP + Reduced thioredoxin -> dADP + H2O + Oxidized thioredoxin  (cytosol)
   Genes: SWO_RS07250 and SWO_RS07260 and SWO_RS07255

40. adenylate kinase (dATP) (ADK7)
   AMP + dATP <-> ADP + dADP  (cytosol)
   Genes: 1157010.3.2043_17.peg

41. guanylate kinase (GMPdATP) (GK2), EC 2.7.4.8
   dATP + GMP <-> dADP + GDP  (cytosol)
   Genes: SWO_RS09270

42. Nucleoside-Diphosphate Kinase (ATP:dADP) (NDPK8), EC 2.7.4.6
   ATP + dADP <-> ADP + dATP  (cytosol)
   Genes: SWO_RS10540

43. ATP:AMP Phosphotransferase Ec:2.7.4.11 (r0345)
   ATP + dAMP(2-) <-> ADP + dADP  (cytosol)
   Genes: SWO_RS14340

44. Ribonucleoside-Diphosphate Reductase (GDP) (RNDR2), EC 1.17.4.1
   GDP + Reduced thioredoxin -> dGDP + H2O + Oxidized thioredoxin  (cytosol)
   Genes: SWO_RS07250 and SWO_RS07260 and SWO_RS07255

45. adenylate kinase (dGTP) (ADK9)
   AMP + dGTP <-> ADP + dGDP  (cytosol)
   Genes: 1157010.3.2043_17.peg

46. Deoxyguanylate Kinase (dGMP:ATP) (DGK1), EC 2.7.4.12, 2.7.4.13, 2.7.4.8
   ATP + dGMP <-> ADP + dGDP  (cytosol)
   Genes: SWO_RS09270

47. Nucleoside-Diphosphate Kinase (ATP:dGDP) (NDPK5), EC 2.7.4.6
   ATP + dGDP <-> ADP + dGTP  (cytosol)
   Genes: SWO_RS10540

48. Ribonucleoside-Diphosphate Reductase (UDP) (RNDR4), EC 1.17.4.1
   Reduced thioredoxin + UDP -> dUDP + H2O + Oxidized thioredoxin  (cytosol)
   Genes: SWO_RS07255 and SWO_RS07250 and SWO_RS07260

49. ribonucleoside-triphosphate reductase (ATP) (RNTR1), EC 1.17.4.2
   ATP + Reduced thioredoxin -> dATP + H2O + Oxidized thioredoxin  (cytosol)
   Genes: SWO_RS16235

50. ribonucleoside-triphosphate reductase (GTP) (RNTR2), EC 1.17.4.2
   GTP + Reduced thioredoxin -> dGTP + H2O + Oxidized thioredoxin  (cytosol)
   Genes: SWO_RS16235

51. Thymidine Kinase (ATP:Thymidine) (TMDK1), EC 2.7.1.145, 2.7.1.21
   ATP + Thymidine -> ADP + dTMP + H+  (cytosol)
   Genes: SWO_RS13800

52. uridylate kinase (UMP) (URIDK1), EC 2.7.4.22
   ATP + UMP -> ADP + UDP  (cytosol)

53. Adenylosuccinate Synthase (ADSS), EC 6.3.4.4
   L-aspartate + GTP + IMP -> N6-(1,2-Dicarboxyethyl)-AMP + GDP + 2 H+ + phosphate  (cytosol)
   Genes: 1157010.3.2538.peg

54. ITPcytidine 5-phosphotransferase (CYTDK3), EC 2.7.4.14
   Cytidine + ITP(3-) -> CMP + H+ + IDP(3-)  (cytosol)
   Genes: SWO_RS10580

55. Nucleoside-Diphosphate Kinase (ATP:IDP) (NDPK9), EC 2.7.4.6
   ATP + IDP(3-) <-> ADP + ITP(3-)  (cytosol)
   Genes: SWO_RS10540

56. Deoxyadenosine Kinase (DADNK), EC 2.7.1.145, 2.7.1.74, 2.7.1.76
   ATP + 2-deoxyadenosine -> ADP + dAMP(2-) + H+  (cytosol)
   Genes: (SWO_RS06405 or SWO_RS06400) and (SWO_RS06405 or SWO_RS06400)

57. 5-Nucleotidase (dAMP) (NTD6), EC 3.1.3.5, 3.1.3.89
   dAMP(2-) + H2O -> 2-deoxyadenosine + phosphate  (cytosol)
   Genes: SWO_RS16835

58. Guanylate Kinase (GMP:ATP) (GK1), EC 2.7.4.8
   ATP + GMP <-> ADP + GDP  (cytosol)
   Genes: SWO_RS09270

59. GMP Reductase (GMPR), EC 1.7.1.7
   GMP + 2 H+ + NADPH -> IMP + NADP+ + Ammonium  (cytosol)
   Genes: 1157010.3.1176.peg

60. IMP Dehydrogenase (IMPD), EC 1.1.1.205
   H2O + IMP + NAD+ -> H+ + NADH + Xanthosine 5-phosphate  (cytosol)
   Genes: 1157010.3.324_21.peg

61. GMP Synthase (GMPS2), EC 6.3.5.2
   ATP + L-glutamine + H2O + Xanthosine 5-phosphate -> AMP + L-glutamate + GMP + 2 H+ + Diphosphate  (cytosol)
   Genes: 1157010.3.323_17.peg

62. 5-Nucleotidase (GMP) (NTD9), EC 3.1.3.5
   GMP + H2O -> Guanosine + phosphate  (cytosol)
   Genes: SWO_RS16835

63. Guanosine ribohydrolase (GNNUC), EC 3.2.2.1
   Guanosine + H2O -> Guanine + D-ribose  (cytosol)
   Genes: SWO_RS04615

64. 5-Nucleotidase (XMP) (NTD10), EC 3.1.3.5
   H2O + Xanthosine 5-phosphate -> phosphate + xanthosine  (cytosol)
   Genes: SWO_RS16835

65. Xanthosine hydrolase (XTSNH), EC 3.2.2.8
   H2O + xanthosine -> D-ribose + Xanthine  (cytosol)
   Genes: SWO_RS04615

66. 5-Nucleotidase (dGMP) (NTD8), EC 3.1.3.5, 3.1.3.89
   dGMP + H2O -> Deoxyguanosine + phosphate  (cytosol)
   Genes: SWO_RS16835

67. ATP:Deoxyguanosine 5-Phosphotransferase (r0456), EC 2.7.1.113
   ATP + Deoxyguanosine -> ADP + dGMP + H+  (cytosol)
   Genes: (SWO_RS06405 or SWO_RS06400) and (SWO_RS06400 or SWO_RS06405)

Genes: SWO_RS04135, SWO_RS08345, 1157010.3.2043_17.peg, SWO_RS14340, SWO_RS08245, SWO_RS10690, 1157010.3.2538.peg, SWO_RS13840, SWO_RS11235, SWO_RS10580, SWO_RS06405, SWO_RS06400, SWO_RS09270, SWO_RS05970, SWO_RS13800, SWO_RS13895, SWO_RS04090, SWO_RS13885, 1157010.3.1176.peg, 1157010.3.323_17.peg, SWO_RS04615, 1157010.3.324_21.peg, SWO_RS10540, 1157010.3.1305_16.peg, SWO_RS16835, SWO_RS07250, SWO_RS07260, SWO_RS07255, SWO_RS16235, 1157010.3.1264_20.peg